Glycerophospholipid metabolism in Ruminiclostridium papyrosolvens DSM 2782
Subsystem of Ruminiclostridium_3 (cgj-tang/MAMBO_MCMC_run), a genome-scale metabolic model of Ruminiclostridium papyrosolvens DSM 2782. It holds 9 reactions and 6 genes.
The model file names no subsystems; reactions are grouped by the subsystem or pathway that their identifiers have in BiGG, VMH, KEGG or MetaCyc, so a group may be only a fragment of its pathway.

reaction | equation | compartment | EC | gene rule | PMID
sn-Glycero-3-phosphocholine glycerophosphohydrolase | H2O + Glycerophosphocholine -> H+ + Glycerol-3-phosphate + Choline | cytosol_0 | 3.1.4.2, 3.1.4.46 | fig|588581.3.peg.2874 | -
sn-Glycerol-3-phosphate:NADP+ 2-oxidoreductase | NADP + Glycerol-3-phosphate <-> NADPH + H+ + Glycerone-phosphate | cytosol_0 | 1.1.1.94 | (fig|588581.3.peg.4326) or (fig|588581.3.peg.4326) | -
sn-Glycerol-3-phosphate:NAD+ 2-oxidoreductase | NAD + Glycerol-3-phosphate <-> NADH + H+ + Glycerone-phosphate | cytosol_0 | 1.1.1.8, 1.1.1.94 | (fig|588581.3.peg.4326) or (fig|588581.3.peg.4326) | -
Acyl-CoA:glycerone-phosphate O-acyltransferase | Glycerone-phosphate + Acyl-CoA <-> CoA + Acylglycerone phosphate | cytosol_0 | 2.3.1.42 | fig|588581.3.peg.1270 | -
sn-Glycerol-3-phosphate:(acceptor) 2-oxidoreductase | FAD + H+ + Glycerol-3-phosphate <-> Glycerone-phosphate + FADH2 | cytosol_0 | 1.1.5.3, 1.1.99.5 | fig|588581.3.peg.4190 | -
CTP:sn-glycerol-3-phosphate cytidylyltransferase | CTP + Glycerol-3-phosphate -> PPi + CDPglycerol | cytosol_0 | 2.7.7.39 | unknown gene | -
CTP:ethanolamine-phosphate cytidylyltransferase | CTP + Phosphoethanolamine <-> PPi + CDPethanolamine | cytosol_0 | 2.7.7.14 | fig|588581.3.peg.2360 | -
sn-Glycero-3-phosphoethanolamine glycerophosphohydrolase | H2O + Glycerophosphoethanolamine -> H+ + Glycerol-3-phosphate + Aminoethanol | cytosol_0 | 3.1.4.2, 3.1.4.46 | fig|588581.3.peg.2874 | -
ethanolamine ammonia lyase acetaldehyde forming | Aminoethanol -> NH3 + Acetaldehyde | cytosol_0 | 4.3.1.7 | fig|588581.3.peg.3374 | -